One subsystem of AGORA2 Klebsiella pneumoniae UHKPC81, a genome-scale metabolic model of Klebsiella pneumoniae UHKPC81, version 2.01: 26 reactions and 43 genes.
Reactions are grouped by the subsystem they have in other AGORA2 strains.

- Citrate <-> cis-Aconitate + Water in the cytoplasm. aconitase (half-reaction A, Citrate hydro-lyase) (EC 4.2.1.3), encoded by HK36_RS02925 or (unknown gene and HK36_RS08660).
- cis-Aconitate + Water <-> Isocitrate in the cytoplasm. aconitase (half-reaction B, Isocitrate hydro-lyase) (EC 4.2.1.3), encoded by HK36_RS02925 or (unknown gene and HK36_RS08660).
- Isocitrate + Nicotinamide adenine dinucleotide -> 2-Oxoglutarate + Carbon dioxide + Nicotinamide adenine dinucleotide - reduced in the cytoplasm. isocitrate dehydrogenase NAD irreversible, no gene assigned.
- 2-Oxoglutarate + proton + Thiamine diphosphate -> 3-Carboxy-1-hydroxypropyl-ThPP + Carbon dioxide in the cytoplasm. 2-oxoglutarate dehydrogenase (EC 1.2.4.2), encoded by 1284812.3.4360_12.peg or 1284812.3.4361_11.peg.
- 3-Carboxy-1-hydroxypropyl-ThPP + lipoamide <-> S-Succinyldihydrolipoamide + Thiamine diphosphate in the cytoplasm. 3-Carboxy-1-hydroxypropyl-ThPP:lipoamide (EC 1.2.4.2), encoded by 1284812.3.4360_12.peg or 1284812.3.4361_11.peg.
- Isocitrate + Nicotinamide adenine dinucleotide phosphate -> 2-Oxoglutarate + Carbon dioxide + Nicotinamide adenine dinucleotide phosphate - reduced in the cytoplasm. Isocitrate Dehydrogenase (NADP) (EC 1.1.1.42), encoded by 1284812.3.4934_7.peg.
- Isocitrate -> glyoxylate + Succinate in the cytoplasm. Isocitrate lyase (EC 4.1.3.1), encoded by 1284812.3.1660_41.peg.
- Flavin adenine dinucleotide oxidized + Succinate -> Flavin adenine dinucleotide reduced + Fumarate in the cytoplasm. succinate dehydrogenase, no gene assigned.
- Fumarate + Menaquinol 8 -> Menaquinone 8 + Succinate in the cytoplasm. fumarate reductase (EC 1.3.99.1), encoded by 1284812.3.746_26.peg or 1284812.3.747_24.peg or 1284812.3.748_23.peg or 1284812.3.749_22.peg.
- L-malate + Menaquinone 8 -> Menaquinol 8 + Oxaloacetate in the cytoplasm. Malate dehydrogenase (menaquinone 8 as acceptor) (EC 1.1.5.4), encoded by 1284812.3.635_40.peg or 1284812.3.669_40.peg.
- L-malate + Nicotinamide adenine dinucleotide <-> proton + Nicotinamide adenine dinucleotide - reduced + Oxaloacetate in the cytoplasm. Malate Dehydrogenase (EC 1.1.1.299, 1.1.1.37), encoded by 1284812.3.2008_38.peg.
- ITP(3-) + Oxaloacetate -> Carbon dioxide + IDP(3-) + Phosphoenolpyruvate in the cytoplasm. ITP oxaloacetate carboxy lyase adding ITP phosphoenolpyruvate forming, irreversible, encoded by HK36_RS16335 or WP_004188117.1.
- Citrate + Coenzyme A + proton <-> Acetyl-CoA + Water + Oxaloacetate in the cytoplasm. Oxaloacetate synthase, reversible (EC 2.3.3.1, 2.3.3.3, 4.1.3.7), encoded by 1284812.3.3861.peg or 1284812.3.4367.peg.
- ATP + Oxaloacetate -> ADP + Carbon dioxide + Phosphoenolpyruvate in the cytoplasm. phosphoenolpyruvate carboxykinase (EC 4.1.1.49), encoded by HK36_RS08080 or HK36_RS19625.
- Menaquinone 8 + Succinate -> Fumarate + Menaquinol 8 in the cytoplasm. succinate dehydrogenase (irreversible) (menaquinone8), encoded by 1284812.3.4365_33.peg or 1284812.3.4366_29.peg.
- 2-Demethylmenaquinol 8 + Fumarate -> 2-Demethylmenaquinone 8 + Succinate in the cytoplasm. fumarate reductase (EC 1.3.99.1), encoded by 1284812.3.746_26.peg or 1284812.3.747_24.peg or 1284812.3.748_23.peg or 1284812.3.749_22.peg.
- Ubiquinone-8 + Succinate -> Fumarate + Ubiquinol-8 in the cytoplasm. succinate dehydrogenase (irreversible) (EC 1.3.5.2), encoded by 1284812.3.4365_33.peg or 1284812.3.4366_29.peg.
- Fumarate + Ubiquinol-8 -> Ubiquinone-8 + Succinate in the cytoplasm. fumarate reductase (EC 1.3.99.1), no gene assigned.
- ATP + Coenzyme A + Succinate <-> ADP + hydrogenphosphate + Succinyl-CoA in the cytoplasm. succinyl-CoA synthetase (ADP-forming) (EC 6.2.1.5), encoded by 1284812.3.4358_20.peg or 1284812.3.4359_21.peg.
- dihydrolipoamide + Succinyl-CoA -> S-Succinyldihydrolipoamide + Coenzyme A in the cytoplasm. succinyl-CoA:enzyme N6-(dihydrolipoyl)lysine S-succinyltransferase, irreversible, encoded by 1284812.3.4360_12.peg or 1284812.3.4361_11.peg.
- Fumarate + Water <-> L-malate in the cytoplasm. Fumarase (EC 4.2.1.2), encoded by 1284812.3.2890_36.peg or 1284812.3.2892_34.peg or 1284812.3.679_35.peg.
- Flavin adenine dinucleotide oxidized + L-malate -> Flavin adenine dinucleotide reduced + Oxaloacetate in the cytoplasm. (S)-Malate:FAD oxidoreductase, irreversible, encoded by HK36_RS22550 or WP_020801640.1 or HK36_RS22715 or WP_020801681.1.
- L-malate + Ubiquinone-8 -> Oxaloacetate + Ubiquinol-8 in the cytoplasm. Malate dehydrogenase (ubiquinone 8 as acceptor) (EC 1.1.5.4), encoded by 1284812.3.635_40.peg or 1284812.3.669_40.peg.
- L-malate + Nicotinamide adenine dinucleotide -> Carbon dioxide + Nicotinamide adenine dinucleotide - reduced + Pyruvate in the cytoplasm. malic enzyme (NAD) (EC 1.1.1.38), encoded by HK36_RS13890 or WP_002906125.1.
- Citrate -> Acetate + Oxaloacetate in the cytoplasm. Citrate Lyase (EC 4.1.3.6), encoded by HK36_RS02475 or HK36_RS02480 or WP_020802803.1 or HK36_RS02470.
- Flavin adenine dinucleotide reduced + Ubiquinone-8 <-> Flavin adenine dinucleotide oxidized + Ubiquinol-8 in the cytoplasm. succinate dehyrdogenase (EC 1.3.99.1), encoded by ((HK36_RS04425 or HK36_RS22185 or WP_004179067.1) and (HK36_RS04430 or HK36_RS22190)) or HK36_RS0127070 or HK36_RS04420.

Subsystem: Citric acid cycle